Cardiolipin Biosynthesis CL(16:0/a-17:0/22:0/a-25:0) (SMP0282723)

Organism: Mus musculus
Category: Metabolite Pathway / Metabolic

Summary:
Cardiolipin (CL) is an important component of the inner mitochondrial membrane where it constitutes about 20% of the total lipid composition. It is essential for the optimal function of numerous enzymes that are involved in mitochondrial energy metabolism (Wikipedia). Cardiolipin biosynthesis occurs mainly in the mitochondria, but there also exists an alternative synthesis route for CDP-diacylglycerol that takes place in the endoplasmic reticulum. This second route may supplement this pathway. All membrane-localized enzymes are coloured dark green in the image. First, dihydroxyacetone phosphate (or glycerone phosphate) from glycolysis is used by the cytosolic enzyme glycerol-3-phosphate dehydrogenase [NAD(+)] to synthesize sn-glycerol 3-phosphate. Second, the mitochondrial outer membrane enzyme glycerol-3-phosphate acyltransferase esterifies an acyl-group to the sn-1 position of sn-glycerol 3-phosphate to form 1-acyl-sn-glycerol 3-phosphate (lysophosphatidic acid or LPA). Third, the enzyme 1-acyl-sn-glycerol-3-phosphate acyltransferase converts LPA into phosphatidic acid (PA or 1,2-diacyl-sn-glycerol 3-phosphate) by esterifying an acyl-group to the sn-2 position of the glycerol backbone. PA is then transferred to the inner mitochondrial membrane to continue cardiolipin synthesis. Fourth, magnesium-dependent phosphatidate cytidylyltransferase catalyzes the conversion of PA into CDP-diacylglycerol. Fifth, CDP-diacylglycerol--glycerol-3-phosphate 3-phosphatidyltransferase synthesizes phosphatidylglycerophosphate (PGP). Sixth, phosphatidylglycerophosphatase and protein-tyrosine phosphatase dephosphorylates PGP to form phosphatidylglycerol (PG). Last, cardiolipin synthase catalyzes the synthesis of cardiolipin by transferring a phosphatidyl group from a second CDP-diacylglycerol to PG. It requires a divalent metal cation cofactor.

References:
PMID 3027100, PMID 3755721, PMID 3015943, PMID 1721057, PMID 16682971, PMID 16141072